Porphyrin and chlorophyll metabolism in an organism or community that the file does not name
Subsystem of ptrich_4.1_plastid_Thylakoid_Reconstruction_ComplexFix_070224 (samseaver/RNASeq_Enzyme_Abundance), a genome-scale metabolic model of an organism or community that the file does not name. It holds 15 reactions and 25 genes.
The model file names no subsystems; reactions are grouped by the subsystem or pathway that their identifiers have in BiGG, VMH, KEGG or MetaCyc, so a group may be only a fragment of its pathway.

- 2 5-Aminolevulinate => Porphobilinogen + 2 H2O + H+ in the d0. 5-Aminolevulinate hydro-lyase(adding 5-aminolevulinate and (EC 4.2.1.24), encoded by Potri.002G082300.
- H2O + 4 Porphobilinogen => 4 NH3 + Hydroxymethylbilane in the d0. Porphobilinogen ammonia-lyase (polymerizing) (EC 2.5.1.61, 4.3.1.8), encoded by Potri.007G072500 or Potri.005G091600.
- Hydroxymethylbilane <=> UroporphyrinogenIII + H2O in the d0. Hydroxymethylbilane hydro-lyase(cyclizing) (EC 4.2.1.75), encoded by Potri.014G034700.
- 4 H+ + UroporphyrinogenIII => CoproporphyrinogenIII + 4 CO2 in the d0. Uroporphyrinogen-III carboxy-lyase (EC 4.1.1.37), encoded by Potri.019G048900 or Potri.001G390800.
- O2 + 2 H+ + CoproporphyrinogenIII => ProtoporphyrinogenIX + 2 H2O + 2 CO2 in the d0. Coproporphyrinogen:oxygen oxidoreductase(decarboxylating) (EC 1.3.3.3), encoded by Potri.011G023900.
- 3 O2 + 2 ProtoporphyrinogenIX <=> 6 H2O + 2 Protoporphyrin in the d0. Protoporphyrinogen-IX:oxygen oxidoreductase (EC 1.3.3.4), encoded by Potri.002G186300 or Potri.014G111600.
- Protoporphyrin + Fe2+ <=> Heme + 2 H+ in the d0. Protoporphyrin ferro-lyase (EC 4.99.1.1), encoded by Potri.004G138400 or Potri.T010900 or Potri.006G232100 or Potri.T010901.
- Mg + H2O + ATP + Protoporphyrin <=> Mg-protoporphyrin IX + ADP + Phosphate + 3 H+ in the d0. Mg-protoporphyrin IX magnesium-lyase (EC 6.6.1.1), encoded by Potri.009G049400 or Potri.006G051100 or Potri.004G053400 or Potri.011G063400.
- S-Adenosyl-L-methionine + H+ + Mg-protoporphyrin IX <=> S-Adenosyl-homocysteine + Mg-Protoporphyrin IX 13-monomethyl ester in the d0. S-adenosyl-L-methionine:magnesium-protoporphyrin-IX (EC 2.1.1.11), encoded by Potri.012G106600.
- NADPH + O2 + H+ + Mg-Protoporphyrin IX 13-monomethyl ester <=> 13(1)-Hydroxy-Mg-protoporphyrin IX 13-monomethyl ester + H2O + NADP in the d0. magnesium-protoporphyrin-IX 13-monomethyl ester,NADPH:oxygen (EC 1.14.13.81), encoded by Potri.006G027300 or Potri.016G025000.
- NADPH + O2 + 13(1)-Hydroxy-Mg-protoporphyrin IX 13-monomethyl ester <=> 13(1)-Oxo-Mg-protoporphyrin IX 13-monomethyl ester + 2 H2O + NADP in the d0. magnesium-protoporphyrin-IX 13-monomethyl ester,NADPH:oxygen (EC 1.14.13.81), encoded by Potri.006G027300 or Potri.016G025000.
- NADPH + O2 + H+ + 13(1)-Oxo-Mg-protoporphyrin IX 13-monomethyl ester <=> Divinylprotochlorophyllide + 2 H2O + NADP in the d0. magnesium-protoporphyrin-IX 13-monomethyl ester,NADPH:oxygen (EC 1.14.13.81), encoded by Potri.006G027300 or Potri.016G025000.
- 5-Aminolevulinate <=> L-Glutamate1-semialdehyde in the d0. (S)-4-Amino-5-oxopentanoate 4,5-aminomutase (EC 5.4.3.8), encoded by Potri.012G103002 or Potri.015G101100.
- Siroheme + 2 H+ <=> Sirohydrochlorin + Fe2+ in the d0. S-Adenosyl-L-methionine:uroporphyrin-III C-methyltransferase (EC 4.99.1.4), encoded by Potri.001G178800.
- Chlorophyllide + Phytyl diphosphate + H+ <=> Chlorophyll a + PPi in the d0. chlorophyllide-a:phytyl-diphosphate phytyltransferase (EC 2.5.1.62), encoded by Potri.006G102100 or Potri.016G119400.

Genes: Potri.002G082300, Potri.007G072500, Potri.005G091600, Potri.004G138400, Potri.T010900, Potri.006G232100, Potri.T010901, Potri.012G103002, Potri.015G101100, Potri.001G178800, Potri.014G034700, Potri.019G048900, Potri.001G390800, Potri.011G023900, Potri.002G186300, Potri.014G111600, Potri.009G049400, Potri.006G051100, Potri.004G053400, Potri.011G063400, Potri.012G106600, Potri.006G027300, Potri.016G025000, Potri.006G102100, Potri.016G119400